A KEGG organism pathway
Organism: Brucella sp. 09RB8471 (Prokaryotes > Bacteria > Alphaproteobacteria > Brucella)
The steps and any description are KEGG's general ones. This genome's genes are matched to them by orthology.

[Reaction sequence 1 (genes listed for only part of it)]
1) D-Galactose <=> alpha-D-Galactose (R10619, EC 5.1.3.3). Catalysed by aldose 1-epimerase: BKD03_06665.
2) alpha-D-Galactose => alpha-D-Galactose 1-phosphate. Reaction R01092. No gene is listed for this step.
3) alpha-D-Galactose 1-phosphate + UDP-glucose <=> UDP-alpha-D-galactose + D-Glucose 1-phosphate. Reaction R00955. No gene is listed for this step.
4) UDP-alpha-D-galactose <=> UDP-glucose. UDP-glucose <=> UDP-alpha-D-galactose (R00291, EC 5.1.3.2). Catalysed by UDP-glucose 4-epimerase: BKD03_17120.

[Further reactions]
- 2-Dehydro-3-deoxy-D-galactonate => 2-Dehydro-3-deoxy-6-phospho-D-galactonate. ATP + 2-Dehydro-3-deoxy-D-galactonate <=> ADP + 2-Dehydro-3-deoxy-6-phospho-D-galactonate (R03387, EC 2.7.1.58). Catalysed by 2-dehydro-3-deoxygalactonokinase: BKD03_01860.
- 2-Dehydro-3-deoxy-6-phospho-D-galactonate => D-Glyceraldehyde 3-phosphate. 2-Dehydro-3-deoxy-6-phospho-D-galactonate <=> Pyruvate + D-Glyceraldehyde 3-phosphate (R01064, EC 4.1.2.21). Catalysed by 2-dehydro-3-deoxyphosphogalactonate aldolase: BKD03_01865.
- D-Galactose => D-Galactono-1,4-lactone. D-Galactose + NAD+ <=> D-Galactono-1,4-lactone + NADH + H+ (R01094, EC 1.1.1.48). Catalysed by D-galactose 1-dehydrogenase: BKD03_01850.
- D-Galactose => D-Galactono-1,4-lactone. D-Galactose + NADP+ <=> D-Galactono-1,4-lactone + NADPH + H+ (R01097, EC 1.1.1.48). Catalysed by D-galactose 1-dehydrogenase: BKD03_01850.
- alpha-D-Glucose <=> alpha-D-Glucose 6-phosphate. ATP + alpha-D-Glucose <=> ADP + alpha-D-Glucose 6-phosphate (R01786, EC 2.7.1.2). Catalysed by glucokinase: BKD03_05845.
- D-Glucose 1-phosphate <=> UDP-glucose. UTP + D-Glucose 1-phosphate <=> Diphosphate + UDP-glucose (R00289, EC 2.7.7.9). Catalysed by UTP--glucose-1-phosphate uridylyltransferase: BKD03_01140.
- D-Glucose 1-phosphate <=> alpha-D-Glucose 6-phosphate (R00959, EC 5.4.2.2). Catalysed by phosphoglucomutase: BKD03_10560.

This pathway is Galactose metabolism - Brucella sp. 09RB8471.
KEGG pathway brj00052
Class: Metabolism > Carbohydrate metabolism
